Pentose Phosphate Pathway in Saccharomyces cerevisiae S288C
Subsystem of iMM904 (hongzhonglu/Unified_Yeast_GEMs_Database), a genome-scale metabolic model of Saccharomyces cerevisiae S288C. It holds 13 reactions and 16 genes.

reaction | equation | compartment | EC | gene rule | PMID
DRBK: Deoxyribokinase | ATP + Deoxyribose -> 2 Deoxy D ribose 5 phosphate + ADP + H | cytosol | 2.7.1.15 | RBK1 | -
G6PDH2er: glucose 6 phosphate dehydrogenase endoplasmic reticulum | D Glucose 6 phosphate + NADP+ -> 6 phospho D glucono 1 5 lactone + H + Nicotinamide adenine dinucleotide phosphate reduced | endoplasmic_Reticulum | 1.1.1.363, 1.1.1.49 | - | -
PGMT: phosphoglucomutase | D Glucose 1 phosphate <-> D Glucose 6 phosphate | cytosol | 5.4.2.2 | PGM1 or PGM2 | -
G6PDH2: glucose 6 phosphate dehydrogenase | D Glucose 6 phosphate + NADP+ -> 6 phospho D glucono 1 5 lactone + H + Nicotinamide adenine dinucleotide phosphate reduced | cytosol | 1.1.1.49 | ZWF1 | -
PGL: 6 phosphogluconolactonase | 6 phospho D glucono 1 5 lactone + H2O -> 6 Phospho D gluconate + H | cytosol | 3.1.1.31 | SOL1 or SOL3 or SOL4 or SOL2 | -
GND: phosphogluconate dehydrogenase | 6 Phospho D gluconate + NADP+ -> CO2 + Nicotinamide adenine dinucleotide phosphate reduced + D Ribulose 5 phosphate | cytosol | 1.1.1.44 | GND2 or GND1 | -
RPE: ribulose 5 phosphate 3 epimerase | D Ribulose 5 phosphate <-> D Xylulose 5 phosphate | cytosol | 5.1.3.1 | RPE1 | -
TKT1: transketolase | alpha D Ribose 5 phosphate + D Xylulose 5 phosphate <-> Glyceraldehyde 3 phosphate + Sedoheptulose 7 phosphate | cytosol | 2.2.1.1 | TKL2 or TKL1 | -
TALA: transaldolase | Glyceraldehyde 3 phosphate + Sedoheptulose 7 phosphate <-> D Erythrose 4 phosphate + D Fructose 6 phosphate | cytosol | 2.2.1.2 | TAL1 or NQM1 | -
TKT2: transketolase | D Erythrose 4 phosphate + D Xylulose 5 phosphate <-> D Fructose 6 phosphate + Glyceraldehyde 3 phosphate | cytosol | 2.2.1.1 | TKL1 or TKL2 | -
RPI: ribose 5 phosphate isomerase | alpha D Ribose 5 phosphate <-> D Ribulose 5 phosphate | cytosol | 5.3.1.6 | RKI1 | -
PPM: phosphopentomutase | alpha D Ribose 1 phosphate <-> alpha D Ribose 5 phosphate | cytosol | 5.4.2.7 | PGM1 or PGM2 | -
RBK: ribokinase | ATP + D Ribose -> ADP + H + alpha D Ribose 5 phosphate | cytosol | 2.7.1.15 | RBK1 | -

Genes: RBK1, ZWF1, GND2, GND1, SOL1, SOL3, SOL4, SOL2, PGM1, PGM2, RPE1, RKI1, TAL1, NQM1, TKL2, TKL1